Biotin metabolism in Saccharomyces cerevisiae S288C
Subsystem of ec3HP (hongzhonglu/Unified_Yeast_GEMs_Database), a genome-scale metabolic model of Saccharomyces cerevisiae S288C. It holds 14 reactions and 8 genes.
The model file names no subsystems; reactions are grouped by the subsystem or pathway that their identifiers have in BiGG, VMH, KEGG or MetaCyc, so a group may be only a fragment of its pathway.

1. acetyl-CoA carboxylase, reaction (No1) (r_0109No1)
   acetyl-CoA + ATP + bicarbonate + 6.17284e-10 prot_P48445 + 8.5022e-06 prot_Q00955 -> ADP + H+ + malonyl-CoA + phosphate  (cytoplasm)
   Genes: BPL1 and ACC1

2. B-ketoacyl-ACP synthase (acetoacetyl-ACP) (No1) (r_2142No1)
   acetyl-ACP [mitochondrion] + carboxyacetyl-ACP [mitochondrion] + H+ [mitochondrion] + 5.04134e-07 prot_P32463 [cytoplasm] + 5.04134e-07 prot_P39525 [cytoplasm] -> CO2 [mitochondrion] + ACP1 [mitochondrion] + acetoacetyl-ACP [mitochondrion]
   Genes: CEM1 and ACP1

3. 3-oxoacyl-ACP reductase (3-hydroxybutanoyl-ACP) (No1) (r_2145No1)
   H+ [mitochondrion] + NADPH [mitochondrion] + acetoacetyl-ACP [mitochondrion] + 2.36407e-06 prot_P35731 [cytoplasm] -> NADP(+) [mitochondrion] + 3-hydroxybutanoyl-ACP [mitochondrion]
   Genes: OAR1

4. B-ketoacyl-ACP synthase (3-oxo-hexanoyl-ACP) (No1) (r_2143No1)
   carboxyacetyl-ACP [mitochondrion] + H+ [mitochondrion] + butanoyl-ACP [mitochondrion] + 5.04134e-07 prot_P32463 [cytoplasm] + 5.04134e-07 prot_P39525 [cytoplasm] -> CO2 [mitochondrion] + ACP1 [mitochondrion] + 3-oxo-hexanoyl-ACP [mitochondrion]
   Genes: CEM1 and ACP1

5. 3-oxoacyl-ACP reductase (3-hydroxyhexanoyl-ACP) (No1) (r_2146No1)
   H+ [mitochondrion] + NADPH [mitochondrion] + 3-oxo-hexanoyl-ACP [mitochondrion] + 2.36407e-06 prot_P35731 [cytoplasm] -> NADP(+) [mitochondrion] + 3-hydroxyhexanoyl-ACP [mitochondrion]
   Genes: OAR1

6. B-ketoacyl-ACP synthase (3-oxo-octanoyl-ACP) (No1) (r_2144No1)
   carboxyacetyl-ACP [mitochondrion] + H+ [mitochondrion] + hexanoyl-ACP [mitochondrion] + 5.04134e-07 prot_P32463 [cytoplasm] + 5.04134e-07 prot_P39525 [cytoplasm] -> CO2 [mitochondrion] + ACP1 [mitochondrion] + 3-oxo-octanoyl-ACP [mitochondrion]
   Genes: CEM1 and ACP1

7. 3-oxoacyl-ACP reductase (3-hydroxyoctanoyl-ACP) (No1) (r_2147No1)
   H+ [mitochondrion] + NADPH [mitochondrion] + 3-oxo-octanoyl-ACP [mitochondrion] + 2.36407e-06 prot_P35731 [cytoplasm] -> NADP(+) [mitochondrion] + 3-hydroxyoctanoyl-ACP [mitochondrion]
   Genes: OAR1

8. adenosylmethionine-8-amino-7-oxononanoate transaminase (No1) (r_0146No1)
   8-amino-7-oxononanoate + S-adenosyl-L-methionine + 0.231481 prot_P50277 -> 7,8-diaminononanoate + S-adenosyl-4-methylthio-2-oxobutanoate  (cytoplasm)
   Genes: BIO3

9. dethiobiotin synthase (No1) (r_0335No1)
   7,8-diaminononanoate + ATP + CO2 + 0.198413 prot_P53630 -> ADP + dethiobiotin + 3 H+ + phosphate  (cytoplasm)
   Genes: BIO4

10. biotin synthase (No1) (r_0229No1)
   dethiobiotin + polysulphur + 0.505051 prot_P32451 -> biotin + 2 H+  (cytoplasm)
   Genes: BIO2

11. biotin-[acetyl-CoA-carboxylase] ligase (No1) (r_0230No1)
   ATP + biotin + H+ + 6.17284e-10 prot_P48445 -> biotinyl-5'-AMP + diphosphate  (cytoplasm)
   Genes: BPL1

12. biotin synthase (reversible) (No1) (r_0229_REVNo1)
   biotin + 2 H+ + 0.505051 prot_P32451 -> dethiobiotin + polysulphur  (cytoplasm)
   Genes: BIO2

13. dethiobiotin synthase (reversible) (No1) (r_0335_REVNo1)
   ADP + dethiobiotin + 3 H+ + phosphate + 0.198413 prot_P53630 -> 7,8-diaminononanoate + ATP + CO2  (cytoplasm)
   Genes: BIO4

14. adenosylmethionine-8-amino-7-oxononanoate transaminase (reversible) (No1) (r_0146_REVNo1)
   7,8-diaminononanoate + S-adenosyl-4-methylthio-2-oxobutanoate + 0.231481 prot_P50277 -> 8-amino-7-oxononanoate + S-adenosyl-L-methionine  (cytoplasm)
   Genes: BIO3

Genes: BPL1, ACC1, BIO3, BIO2, BIO4, CEM1, ACP1, OAR1